One subsystem of Coproplasma_stercorigallinarum_corn_gapFilled_adapted (ParkinsonLab/Chicken_microbiome), a genome-scale metabolic model of an organism or community that the file does not name: 5 reactions and 2 genes.

- L-Serine => Pyruvate + NH3 in the cytosol. L-serine ammonia-lyase (EC 4.3.1.17, 4.2.1.13), encoded by k141_628_56_1240.
- L-Serine <=> H2O + Dehydroalanine in the cytosol. L-Serine hydro-lyase (deaminating) (EC 4.3.1.17, 4.2.1.13), encoded by k141_628_56_1240.
- H2O + Dehydroalanine => Pyruvate + NH3 in the cytosol. 2-Aminoacrylate aminohydrolase (EC 4.3.1.17, 4.2.1.13), encoded by k141_628_56_1240.
- H2O + Glycine + 5-10-Methylenetetrahydrofolate <=> L-Serine + Tetrahydrofolate in the cytosol. 5,10-Methylenetetrahydrofolate:glycine hydroxymethyltransferase (EC 2.1.2.1), encoded by k141_714_119_1351.
- L-Serine + H4MPT => H2O + Glycine + 5,10-Methylenetetrahydromethanopterin in the cytosol. 5,10-methylenetetrahydromethanopterin:glycine hydroxymethyltransferase (EC 2.1.2.1), encoded by k141_714_119_1351. Closed in the default model.

Subsystem: glycine betaine degradation III